Tryptophan metabolism in Lactobacillus paracasei subsp. paracasei 8700:2
Subsystem of AGORA 1.03 Lactobacillus paracasei subsp. paracasei 8700:2, a genome-scale metabolic model of Lactobacillus paracasei subsp. paracasei 8700:2. It holds 10 reactions and 8 genes.

1. Acetyl Coenzyme A C-Acetyltransferase (ACACT1r), EC 2.3.1.9
   2 Acetyl-CoA <=> Acetoacetyl-CoA + Coenzyme A  (cytosol)
   Genes: 537973.8.peg.816 or 537973.8.peg.816

2. anthranilate synthase (ANS), EC 4.1.3.27
   chorismate + L-glutamine => anthranilate + L-glutamate(1-) + proton + pyruvate  (cytosol)

3. anthranilate phosphoribosyltransferase (ANPRT), EC 2.4.2.18
   anthranilate + 5-Phospho-alpha-D-ribose 1-diphosphate => Diphosphate + N-(5-Phospho-D-ribosyl)anthranilate  (cytosol)
   Genes: 537973.8.peg.1225

4. phosphoribosylanthranilate isomerase (PRAI), EC 5.3.1.24
   N-(5-Phospho-D-ribosyl)anthranilate <=> 1-(2-Carboxyphenylamino)-1-deoxy-D-ribulose 5-phosphate  (cytosol)
   Genes: 537973.8.peg.1223

5. indole-3-glycerol-phosphate synthase (IGPS), EC 4.1.1.48
   1-(2-Carboxyphenylamino)-1-deoxy-D-ribulose 5-phosphate + proton => C-(3-Indolyl)-glycerol 3-phosphate + carbon dioxide + Water  (cytosol)
   Genes: 537973.8.peg.1224

6. tryptophan synthase (indoleglycerol phosphate) (TRPS1), EC 4.2.1.20
   C-(3-Indolyl)-glycerol 3-phosphate + L-serine => Glyceraldehyde 3-phosphate + Water + L-tryptophan  (cytosol)
   Genes: 537973.8.peg.1221 and 537973.8.peg.1222

7. tryptophan transaminase (TRPTA), EC 2.6.1.27
   2-Oxoglutarate + L-tryptophan <=> L-glutamate(1-) + Indolepyruvate  (cytosol)
   Genes: 537973.8.peg.70 or 537973.8.peg.80

8. tryptophan synthase (indoleglycerol phosphate) (TRPS3), EC 4.1.2.8, 4.2.1.20
   C-(3-Indolyl)-glycerol 3-phosphate => Glyceraldehyde 3-phosphate + Indole  (cytosol)
   Genes: 537973.8.peg.1221 and 537973.8.peg.1222

9. tryptophan synthase (indole) (TRPS2), EC 4.2.1.122, 4.2.1.20
   Indole + L-serine => Water + L-tryptophan  (cytosol)
   Genes: 537973.8.peg.1221 and 537973.8.peg.1222

10. anthranilate synthase 2 (ANS2), EC 4.1.3.27
   chorismate + Ammonium => anthranilate + Water + proton + pyruvate  (cytosol)

Genes: 537973.8.peg.816, 537973.8.peg.1225, 537973.8.peg.1224, 537973.8.peg.1223, 537973.8.peg.1221, 537973.8.peg.1222, 537973.8.peg.70, 537973.8.peg.80